One subsystem of JB_bin_11_pep (JianfengLiu1/Biohydrogen_GEMs_iMeta), a genome-scale metabolic model of an organism or community that the file does not name: 9 reactions and 12 genes.
The model file names no subsystems; reactions are grouped by the subsystem or pathway that their identifiers have in BiGG, VMH, KEGG or MetaCyc, so a group may be only a fragment of its pathway.

reaction | equation | compartment | EC | gene rule | PMID
Fumarate reductase | 2-Demethylmenaquinol 8 + Fumarate → 2-Demethylmenaquinone 8 + Succinate | cytosol | 1.3.99.1 | - | -
Succinyl-CoA synthetase (ADP-forming) | ATP + CoA + Succinate ⇌ ADP + Phosphate + Succinyl-CoA | cytosol | 6.2.1.5 | JB_bin_11_GM002414 and JB_bin_11_GM002415 | -
Fumarase | Fumarate + H2O ⇌ L-Malate | cytosol | 4.2.1.2 | JB_bin_11_GM000085 or JB_bin_11_GM002766 | -
Malate dehydrogenase | L-Malate + NAD+ ⇌ H+ + NADH + Oxaloacetate | cytosol | 1.1.1.299, 1.1.1.37 | JB_bin_11_GM002440 | -
Citrate synthase | Acetyl-CoA + H2O + Oxaloacetate → Citrate + CoA + H+ | cytosol | 2.3.3.1, 2.3.3.16, 2.3.3.3 | JB_bin_11_GM000930 | -
Aconitate hydratase | Citrate ⇌ Isocitrate | cytosol | 4.2.1.3 | JB_bin_11_GM000927 | -
Isocitrate dehydrogenase (NADP) | Isocitrate + NADP+ ⇌ 2-Oxoglutarate + CO2 + NADPH | cytosol | 1.1.1.42 | JB_bin_11_GM002192 | -
2-Oxogluterate dehydrogenase | 2-Oxoglutarate + CoA + NAD+ → CO2 + NADH + Succinyl-CoA | cytosol | 1.2.1.52, 1.2.4.2, 1.8.1.4, 2.3.1.61 | JB_bin_11_GM000294 or JB_bin_11_GM002671 | -
MNXR84838 | 2-Oxoglutarate + CoA + 2 Oxidized ferredoxin → CO2 + 2 Reduced ferredoxin + H+ + Succinyl-CoA | cytosol | - | JB_bin_11_GM002021 and JB_bin_11_GM002022 | -

Genes: JB_bin_11_GM000927, JB_bin_11_GM000294, JB_bin_11_GM002671, JB_bin_11_GM000930, JB_bin_11_GM000085, JB_bin_11_GM002766, JB_bin_11_GM002192, JB_bin_11_GM002021, JB_bin_11_GM002022, JB_bin_11_GM002440, JB_bin_11_GM002414, JB_bin_11_GM002415

Subsystem: Citric Acid Cycle